One subsystem of SRR9205640.asm1 (Gibbons-Lab/2021_microbiome_course_data), a genome-scale metabolic model of an organism or community that the file does not name: 8 reactions and 7 genes.
The model file names no subsystems; reactions are grouped by the subsystem or pathway that their identifiers have in BiGG, VMH, KEGG or MetaCyc, so a group may be only a fragment of its pathway.

reaction | equation | compartment | EC | gene rule | PMID
Acetolactate synthase | H+ + Pyruvate + Thiamine diphosphate → CO2 + Hydroxy ethyl Thiamin diphosphate | cytosol | 2.2.1.6 | k141_56_136 | -
FADH2 dehydrogenase (menaquinone 7 as acceptor) | FADH2 + Menaquinone 7 → FAD + Menaquinol 7 | cytosol | - | k141_56_157 | -
Isocitrate:NADP+ oxidoreductase (decarboxylating) | Isocitrate + NADP+ ⇌ H+ + NADPH + Oxalosuccinate | cytosol | - | k141_41_159 | -
Oxalosuccinate carboxy-lyase (2-oxoglutarate-forming) | H+ + Oxalosuccinate → 2-Oxoglutarate + CO2 | cytosol | - | k141_41_159 | -
Phosphofructokinase (s7p) | ATP + Sedoheptulose 7-phosphate → ADP + Sedoheptulose 1,7-bisphosphate + H+ | cytosol | - | k141_41_164 | -
Pyruvate:menaquinone oxidoreductase | H2O + Menaquinone 7 + Pyruvate → Acetate + CO2 + Menaquinol 7 | cytosol | - | k141_63_42 | -
Acetyl-CoA synthetase | Acetate + ATP + CoA → Acetyl-CoA + AMP + Diphosphate | cytosol | - | k141_8_77 | -
Succinate dehydrogenase dehydrogenase (menaquinone 8 as acceptor) | FAD + 2 H+ + Menaquinone 7 + Succinate → FADH2 + Fumarate + Menaquinol 7 | cytosol | - | k141_10_72 | -

Subsystem: Energy Production and Conversion